One subsystem of Path2Models BMID000000141375, a genome-scale metabolic model of Yersinia pestis bv. Antiqua (strain Nepal516): 31 reactions and 24 genes.
The model assigns no subsystems; reactions are grouped by the KEGG pathway of their KEGG reaction, so a group may be only a fragment of its pathway. Arrows are two-way because the pipeline did not curate directions.

1. L-serine hydro-lyase [adding 1-C-(indol-3-yl)glycerol 3-phosphate; L-tryptophan and glyceraldehyde-3-phosphate-forming], EC 4.2.1.20
   H2O + D-glyceraldehyde 3-phosphate + L-tryptophan zwitterion <-> L-serine + (1S,2R)-1-C-(indol-3-yl)glycerol 3-phosphate(2-)  (intracellular)
   Genes: YPN_1672 or YPN_1673

2. (1S,2R)-1-C-(indol-3-yl)glycerol 3-phosphate D-glyceraldehyde-3-phosphate-lyase, EC 4.1.2.8, 4.2.1.20
   indole + D-glyceraldehyde 3-phosphate <-> (1S,2R)-1-C-(indol-3-yl)glycerol 3-phosphate(2-)  (intracellular)
   Genes: YPN_1672

3. 1-(2-Carboxyphenylamino)-1-deoxy-D-ribulose-5-phosphate carboxy-lyase(cyclizing), EC 4.1.1.48
   H(+) + 1-(2-carboxylatophenylamino)-1-deoxy-D-ribulose 5-phosphate(3-) <-> CO(2) + H2O + (1S,2R)-1-C-(indol-3-yl)glycerol 3-phosphate(2-)  (intracellular)
   Genes: YPN_1674

4. prephenate hydro-lyase (decarboxylating; phenylpyruvate-forming), EC 1.3.1.12, 4.2.1.51, 4.2.1.91
   H(+) + prephenate <-> CO(2) + H2O + keto-phenylpyruvate  (intracellular)
   Genes: YPN_0750 or YPN_0815

5. L-arogenate hydro-lyase (decarboxylating; L-phenylalanine-forming), EC 4.2.1.51, 4.2.1.91
   H(+) + L-arogenate(1-) <-> CO(2) + H2O + L-phenylalanine  (intracellular)
   Genes: YPN_0750 or YPN_0815

6. Prephenate:NAD+ oxidoreductase(decarboxylating), EC 1.3.1.12, 1.3.1.43, 1.3.1.52
   prephenate + NAD(+) <-> NADH(2-) + CO(2) + 3-(4-hydroxyphenyl)pyruvate  (intracellular)
   Genes: YPN_0814

7. L-tyrosine:2-oxoglutarate aminotransferase, EC 2.6.1.1, 2.6.1.5, 2.6.1.57, 2.6.1.9
   2-oxoglutarate + L-tyrosine zwitterion <-> 3-(4-hydroxyphenyl)pyruvate + L-glutamate  (intracellular)
   Genes: YPN_2567 or YPN_2432 or YPN_3348

8. Prephenate:NADP+ oxidoreductase(decarboxylating), EC 1.3.1.13, 1.3.1.43
   CO(2) + 3-(4-hydroxyphenyl)pyruvate + NADPH <-> NADP(+) + prephenate  (intracellular)
   Genes: YPN_0814

9. Shikimate:NADP+ 3-oxidoreductase, EC 1.1.1.25, 1.1.1.282
   H(+) + NADPH + 3-Dehydroshikimate <-> NADP(+) + shikimate  (intracellular)
   Genes: YPN_2019 or YPN_3822

10. ATP:shikimate 3-phosphotransferase, EC 2.7.1.71
   H(+) + 3-phosphoshikimate + ADP <-> ATP + shikimate  (intracellular)
   Genes: YPN_0878 or YPN_3914

11. Shikimate:pyrroloquinoline-quinone 3-oxidoreductase, EC 1.1.5.8, 1.1.99.25
   3-Dehydroshikimate + pyrroloquinoline quinol(3-) <-> pyrroloquinoline quinone + shikimate  (intracellular)
   Genes: YPN_2019 or YPN_3822

12. shikimate:NAD+ 3-oxidoreductase, EC 1.1.1.-, 1.1.1.25, 1.1.1.282
   H(+) + NADH(2-) + 3-Dehydroshikimate <-> shikimate + NAD(+)  (intracellular)
   Genes: YPN_2019 or YPN_3822

13. L-phenylalanine:NAD+ oxidoreductase (deaminating), EC 1.4.1.20, 1.4.1.9
   H2O + NAD(+) + L-phenylalanine <-> H(+) + NADH(2-) + NH4(+) + keto-phenylpyruvate  (intracellular)
   Genes: YPN_2432 or YPN_2567 or YPN_3348

14. chorismate pyruvate-lyase (amino-accepting; anthranilate-forming), EC 4.1.3.27
   H(+) + anthranilate + H2O + pyruvate <-> NH4(+) + chorismate(2-)  (intracellular)
   Genes: YPN_1676 or YPN_1677

15. 5-O-(1-Carboxyvinyl)-3-phosphoshikimate phosphate-lyase (chorismate-forming), EC 4.2.3.5
   chorismate(2-) + phosphate <-> 5-O-(1-carboxylatovinyl)-3-phosphonatoshikimate  (intracellular)
   Genes: YPN_2195

16. Phosphoenolpyruvate:3-phosphoshikimate 5-O-(1-carboxyvinyl)-transferase, EC 2.5.1.19
   3-phosphoshikimate + phosphoenolpyruvate <-> 5-O-(1-carboxylatovinyl)-3-phosphonatoshikimate + phosphate  (intracellular)
   Genes: YPN_2587

17. Chorismate pyruvate-lyase (amino-accepting), EC 4.1.3.27
   H(+) + anthranilate + pyruvate + L-glutamate <-> chorismate(2-) + L-glutamine zwitterion  (intracellular)
   Genes: YPN_1676 or YPN_1677

18. Chorismate pyruvatemutase, EC 5.4.99.5
   chorismate(2-) <-> prephenate  (intracellular)
   Genes: YPN_0814 or YPN_0815 or YPN_2630

19. L-arogenate:2-oxoglutarate aminotransferase, EC 2.6.1.57, 2.6.1.78
   oxaloacetate + L-arogenate(1-) <-> L-aspartate(1-) + prephenate  (intracellular)
   Genes: YPN_3348

20. L-arogenate:2-oxoglutarate aminotransferase, EC 2.6.1.79
   2-oxoglutarate + L-arogenate(1-) <-> prephenate + L-glutamate  (intracellular)
   Genes: YPN_3348

21. L-Phenylalanine:2-oxoglutarate aminotransferase, EC 2.6.1.1, 2.6.1.24, 2.6.1.42, 2.6.1.5, 2.6.1.57, 2.6.1.58, 2.6.1.60, 2.6.1.7, 2.6.1.9
   2-oxoglutarate + L-phenylalanine <-> keto-phenylpyruvate + L-glutamate  (intracellular)
   Genes: YPN_3348 or YPN_2432 or YPN_2567

22. L-Phenylalanine:oxygen oxidoreductase (deaminating), EC 1.4.3.2
   H2O + dioxygen + L-phenylalanine <-> NH4(+) + keto-phenylpyruvate + hydrogen peroxide  (intracellular)
   Genes: YPN_2432 or YPN_2567 or YPN_3348

23. L-Tyrosine:oxygen oxidoreductase (deaminating), EC 1.4.3.2
   H(+) + H2O + dioxygen + L-tyrosine zwitterion <-> H(+) + NH4(+) + 3-(4-hydroxyphenyl)pyruvate + hydrogen peroxide  (intracellular)
   Genes: YPN_2432 or YPN_2567 or YPN_3348

24. L-tyrosine:pyruvate aminotransferase, EC 2.6.1.58
   pyruvate + L-tyrosine zwitterion <-> 3-(4-hydroxyphenyl)pyruvate + L-alanine zwitterion  (intracellular)
   Genes: YPN_2432 or YPN_2567 or YPN_3348

25. L-phenylalanine:pyruvate aminotransferase, EC 2.6.1.58
   pyruvate + L-phenylalanine <-> keto-phenylpyruvate + L-alanine zwitterion  (intracellular)
   Genes: YPN_2432 or YPN_2567 or YPN_3348

26. L-serine hydro-lyase (adding indole; L-tryptophan-forming), EC 4.2.1.122, 4.2.1.20
   H2O + L-tryptophan zwitterion <-> indole + L-serine  (intracellular)
   Genes: YPN_1673 or YPN_1672

27. Phosphoenolpyruvate:D-erythrose-4-phosphate C-(1-carboxyvinyl)transferase (phosphate hydrolysing, 2-carboxy-2-oxoethyl-forming), EC 2.5.1.54, 4.1.2.15
   H2O + D-erythrose 4-phosphate(2-) + phosphoenolpyruvate <-> 7-phospho-2-dehydro-3-deoxy-D-arabino-heptonate + phosphate  (intracellular)
   Genes: YPN_0813 or YPN_1865 or YPN_2868

28. 2-Dehydro-3-deoxy-D-arabino-heptonate 7-phosphate phosphate-lyase (cyclyzing), EC 4.2.3.4, 4.6.1.3
   (-)-3-dehydroquinate + phosphate <-> 7-phospho-2-dehydro-3-deoxy-D-arabino-heptonate  (intracellular)
   Genes: YPN_3913

29. N-(5-Phospho-D-ribosyl)anthranilate:pyrophosphate phosphoribosyl-transferase, EC 2.4.2.18
   anthranilate + 5-phosphoribosyl diphosphate <-> diphosphate(3-) + N-(5-phosphonato-beta-D-ribosyl)anthranilate  (intracellular)
   Genes: YPN_1675

30. N-(5-Phospho-beta-D-ribosyl)anthranilate ketol-isomerase, EC 5.3.1.24
   N-(5-phosphonato-beta-D-ribosyl)anthranilate <-> 1-(2-carboxylatophenylamino)-1-deoxy-D-ribulose 5-phosphate(3-)  (intracellular)
   Genes: YPN_1674

31. 3-Dehydroquinate hydro-lyase, EC 4.2.1.10
   H2O + 3-Dehydroshikimate <-> (-)-3-dehydroquinate  (intracellular)
   Genes: YPN_3511

Genes: YPN_1672, YPN_1673, YPN_2567, YPN_2432, YPN_3348, YPN_0813, YPN_1865, YPN_2868, YPN_2195, YPN_1674, YPN_1675, YPN_1676, YPN_1677, YPN_0814, YPN_0815, YPN_2630, YPN_0750, YPN_2587, YPN_0878, YPN_3914, YPN_2019, YPN_3822, YPN_3511, YPN_3913

Subsystem: Phenylalanine, tyrosine and tryptophan biosynthesis